One subsystem of EMBL GEMs Nitrosospira multiformis Nl1, a genome-scale metabolic model of Nitrosospira multiformis Nl1: 4 reactions and 2 genes.
The model file names no subsystems; reactions are grouped by the subsystem or pathway that their identifiers have in BiGG, VMH, KEGG or MetaCyc, so a group may be only a fragment of its pathway.

1. 3-hydroxyacyl-CoA dehydratase (3-hydroxyisobutyryl-CoA) (mitochondria), EC 4.2.1.17
   H2O + 2-Methylprop-2-enoyl-CoA → (S)-3-Hydroxyisobutyryl-CoA  (cytosol)

2. 2 Methylprop 2 enoyl CoA  2 Methylbut 2 enoyl CoA, EC 4.2.1.17
   H2O + Trans-2-Methylbut-2-enoyl-CoA ⇌ (S)-3-Hydroxy-2-methylbutyryl-CoA  (cytosol)

3. 3 hydroxyacyl CoA dehydrogenase  2 Methylacetoacetyl CoA, EC 1.1.1.35
   NAD+ + (S)-3-Hydroxy-2-methylbutyryl-CoA ⇌ H+ + NADH + 2-Methyl-3-acetoacetyl-CoA  (cytosol)
   Genes: WP_074630629.1

4. 2-Methylacetyl-CoA thiolase, EC 2.3.1.9
   CoA + 2-Methyl-3-acetoacetyl-CoA → Acetyl-CoA + Propanoyl-CoA  (cytosol)
   Genes: WP_074630630.1

Subsystem: Valine, leucine and isoleucine degradation